Glyoxylate and dicarboxylate metabolism - Pantoea sp. SOD02
KEGG pathway panz00630
Organism: Pantoea sp. SOD02 (Prokaryotes > Bacteria > Enterobacteria > Pantoea)
Projected from a reference pathway through KEGG orthologs, so not all of it need apply to this organism.
Only part of this genome's gene assignments is listed here.
Class: Metabolism > Carbohydrate metabolism

[Glyoxylate cycle (module M00012, complete in this genome)]
1. Acetyl-CoA + Oxaloacetate <=> Citrate. Reaction R00351.
2. Citrate <=> cis-Aconitate. Citrate <=> cis-Aconitate + H2O (R01325, EC 4.2.1.3). Catalysed by aconitate hydratase 2 / 2-methylisocitrate dehydratase: acnB (NR302_03825); aconitate hydratase A / 2-methylisocitrate dehydratase: acnA (NR302_10255).
3. cis-Aconitate <=> Isocitrate. Isocitrate <=> cis-Aconitate + H2O (R01900, EC 4.2.1.3). Catalysed by aconitate hydratase 2 / 2-methylisocitrate dehydratase: acnB; aconitate hydratase A / 2-methylisocitrate dehydratase: acnA.
4. Isocitrate => Glyoxylate. Isocitrate <=> Succinate + Glyoxylate (R00479, EC 4.1.3.1). Catalysed by isocitrate/methylisocitrate lyase: aceA (NR302_01245).
5. Acetyl-CoA + Glyoxylate <=> (S)-Malate. (S)-Malate + CoA <=> Acetyl-CoA + H2O + Glyoxylate (R00472, EC 2.3.3.9). Catalysed by malate synthase: aceB (NR302_01240).
6. (S)-Malate <=> Oxaloacetate. (S)-Malate + NAD+ <=> Oxaloacetate + NADH + H+ (R00342, EC 1.1.1.37). Catalysed by malate dehydrogenase: mdh (NR302_17325).

[Further reactions]
- Hydrogen peroxide => Oxygen. 2 Hydrogen peroxide <=> Oxygen + 2 H2O (R00009, EC 1.11.1.6). Catalysed by catalase: NR302_01615, katE (NR302_08110).
- Hydroxypyruvate => D-Glycerate. D-Glycerate + NAD+ <=> Hydroxypyruvate + NADH + H+ (R01388, EC 1.1.1.81). Catalysed by glyoxylate/hydroxypyruvate/2-ketogluconate reductase: ghrB (NR302_00155).
- Hydroxypyruvate => D-Glycerate. D-Glycerate + NADP+ <=> Hydroxypyruvate + NADPH + H+ (R01392, EC 1.1.1.79, 1.1.1.81). Catalysed by glyoxylate/hydroxypyruvate/2-ketogluconate reductase: ghrB.
- Glycine => Ammonia. Glycine + Tetrahydrofolate + NAD+ <=> 5,10-Methylenetetrahydrofolate + Ammonia + CO2 + NADH + H+ (R01221, EC 1.4.1.27). Catalysed by glycine cleavage system P protein (glycine dehydrogenase): gcvP (NR302_15400); dihydrolipoyl dehydrogenase: lpdA (NR302_03810); glycine cleavage system T protein (aminomethyltransferase): gcvT (NR302_15410); glycine cleavage system H protein: gcvH (NR302_15405).
- Formate <=> CO2. Formate + NAD+ <=> H+ + CO2 + NADH (R00519, EC 1.17.1.9). Catalysed by formate dehydrogenase major subunit: fdnG (NR302_00395); formate dehydrogenase iron-sulfur subunit: fdxH (NR302_00390); formate dehydrogenase subunit gamma: fdoI (NR302_00385).
- Glycolaldehyde <=> Glycolate. Glycolaldehyde + NAD+ + H2O <=> Glycolate + NADH + H+ (R01333, EC 1.2.1.21). Catalysed by lactaldehyde dehydrogenase / glycolaldehyde dehydrogenase: aldA (NR302_09840).
- Glycolate <=> Glyoxylate. Glycolate + NADP+ <=> Glyoxylate + NADPH + H+ (R00465, EC 1.1.1.79). Catalysed by glyoxylate/hydroxypyruvate/2-ketogluconate reductase: ghrB.
- L-Glutamate => L-Glutamine. ATP + L-Glutamate + Ammonia <=> ADP + Orthophosphate + L-Glutamine (R00253, EC 6.3.1.2). Catalysed by glutamine synthetase: glnA (NR302_19360).
- D-Glycerate <=> 2-Hydroxy-3-oxopropanoate. D-Glycerate + NAD+ <=> 2-Hydroxy-3-oxopropanoate + NADH + H+ (R01745, EC 1.1.1.60). Catalysed by 2-hydroxy-3-oxopropionate reductase: garR (NR302_15005).
- D-Glycerate <=> 2-Hydroxy-3-oxopropanoate. D-Glycerate + NADP+ <=> 2-Hydroxy-3-oxopropanoate + NADPH + H+ (R01747, EC 1.1.1.60). Catalysed by 2-hydroxy-3-oxopropionate reductase: garR.
- Acetate => Acetyl-CoA. ATP + Acetate + CoA <=> AMP + Diphosphate + Acetyl-CoA (R00235, EC 6.2.1.1). Catalysed by acetyl-CoA synthetase: acs (NR302_01750).
- N-Formylderivatives => Formate. N-Formyl-L-glutamate + H2O <=> Formate + L-Glutamate (R00525, EC 3.5.1.68). Catalysed by N-formylglutamate deformylase: hutG (NR302_06425).
- N-Formylderivatives => Formate. 10-Formyltetrahydrofolate + H2O <=> Formate + Tetrahydrofolate (R00944, EC 3.5.1.10). Catalysed by formyltetrahydrofolate deformylase: purU (NR302_10480).
- Ethylene glycol <=> Glycolaldehyde. Ethylene glycol + NAD+ <=> Glycolaldehyde + NADH + H+ (R01781, EC 1.1.1.77). Catalysed by lactaldehyde reductase: fucO (NR302_08175).
- meso-Tartaric acid <=> 2-Hydroxy-3-oxosuccinate. meso-Tartaric acid + NAD+ <=> 2-Hydroxy-3-oxosuccinate + NADH + H+ (R02545, EC 1.1.1.93). Catalysed by tartrate dehydrogenase/decarboxylase / D-malate dehydrogenase: NR302_01965.
- (R,R)-Tartaric acid <=> 2-Hydroxy-3-oxosuccinate. (R,R)-Tartaric acid + NAD+ <=> 2-Hydroxy-3-oxosuccinate + NADH + H+ (R06180, EC 1.1.1.93). Catalysed by tartrate dehydrogenase/decarboxylase / D-malate dehydrogenase: NR302_01965.

[Modules complete in this genome]
- Glyoxylate cycle (M00012)
- Glycine cleavage system (M00621)
